Cardiolipin Biosynthesis CL(18:0/18:2(9Z,12Z)/18:1(9Z)/14:0) (SMP0290057)

Organism: Mus musculus
Category: Metabolite Pathway / Metabolic

Description:
Cardiolipin (CL) is an important component of the inner mitochondrial membrane where it constitutes about 20% of the total lipid composition. It is essential for the optimal function of numerous enzymes that are involved in mitochondrial energy metabolism (Wikipedia). Cardiolipin biosynthesis occurs mainly in the mitochondria, but there also exists an alternative synthesis route for CDP-diacylglycerol that takes place in the endoplasmic reticulum. This second route may supplement this pathway. All membrane-localized enzymes are coloured dark green in the image. First, dihydroxyacetone phosphate (or glycerone phosphate) from glycolysis is used by the cytosolic enzyme glycerol-3-phosphate dehydrogenase [NAD(+)] to synthesize sn-glycerol 3-phosphate. Second, the mitochondrial outer membrane enzyme glycerol-3-phosphate acyltransferase esterifies an acyl-group to the sn-1 position of sn-glycerol 3-phosphate to form 1-acyl-sn-glycerol 3-phosphate (lysophosphatidic acid or LPA). Third, the enzyme 1-acyl-sn-glycerol-3-phosphate acyltransferase converts LPA into phosphatidic acid (PA or 1,2-diacyl-sn-glycerol 3-phosphate) by esterifying an acyl-group to the sn-2 position of the glycerol backbone. PA is then transferred to the inner mitochondrial membrane to continue cardiolipin synthesis. Fourth, magnesium-dependent phosphatidate cytidylyltransferase catalyzes the conversion of PA into CDP-diacylglycerol. Fifth, CDP-diacylglycerol--glycerol-3-phosphate 3-phosphatidyltransferase synthesizes phosphatidylglycerophosphate (PGP). Sixth, phosphatidylglycerophosphatase and protein-tyrosine phosphatase dephosphorylates PGP to form phosphatidylglycerol (PG). Last, cardiolipin synthase catalyzes the synthesis of cardiolipin by transferring a phosphatidyl group from a second CDP-diacylglycerol to PG. It requires a divalent metal cation cofactor.

References:
PMID 3027100, PMID 3755721, PMID 3015943, PMID 1721057, PMID 16682971, PMID 16141072